Reactions with no subsystem in an organism or community that the file does not name (part 3 of 3)
Subsystem of 374_genome (pavan-kumar-s/community_modelling), a genome-scale metabolic model of an organism or community that the file does not name. It holds 436 reactions and 66 genes.

280. anteisoheptadecanoyl-UDP-glucosyltransferase (diglucosyl) (rxn10275_c0)
   UDP-glucose + Monoglucosyl-1,2 dianteisoheptadecanoylglycerol <-> UDP + Diglucosyl-1,2 dianteisoheptadecanoylglycerol  (cytosol)

281. 2,3,4,5-Tetrahydrodipicolinate:NADP+ oxidoreductase (rxn02929_c0), EC 1.17.1.8, 1.3.1.26
   H+ + NADPH + (2S,4S)-4-Hydroxy-2,3,4,5-tetrahydrodipicolinate -> H2O + NADP + tetrahydrodipicolinate  (cytosol)

282. diaminopimelate dehydrogenase (rxn10484_c0)
   2 H+ + NADPH + NH3 + tetrahydrodipicolinate <-> NADP + meso-2,6-Diaminopimelate  (cytosol)

283. meso-2,6-diaminoheptanedioate carboxy-lyase (L-lysine-forming) (rxn00313_c0), EC 4.1.1.20
   H+ + meso-2,6-Diaminopimelate -> CO2 + L-Lysine  (cytosol)

284. alpha-ribazole 5-phosphate phosphatase (rxn03150_c0), EC 3.1.3.73
   H2O + alpha-Ribazole 5'-phosphate -> Phosphate + alpha-Ribazole  (cytosol)

285. CTP: 2-C-Methyl-D-erythritol 4-phosphate cytidylyltransferase (rxn03907_c0), EC 2.7.7.60
   CTP + 2-C-methyl-D-erythritol4-phosphate <-> PPi + 4--cytidine5-diphospho-2-C-methyl-D-erythritol  (cytosol)

286. ATP:4-(Cytidine 5'-diphospho)-2-C-methyl-D-erythritol 2-phosphotransferase (rxn03908_c0), EC 2.7.1.148
   ATP + 4--cytidine5-diphospho-2-C-methyl-D-erythritol -> H+ + ADP + 2-phospho-4--cytidine5-diphospho-2-C-methyl-D-erythritol  (cytosol)

287. 2-Phospho-4-(cytidine 5'-diphospho)-2-C-methyl-D-erythritol CMP-lyase (cyclizing) (rxn03910_c0), EC 4.6.1.12
   2-phospho-4--cytidine5-diphospho-2-C-methyl-D-erythritol -> CMP + 2-C-methyl-D-erythritol2-4-cyclodiphosphate  (cytosol)

288. sulfate-transporting ATPase (rxn05153_c0), EC 3.6.3.25
   H2O [cytosol] + ATP [cytosol] + Sulfate [extracellular space] -> H+ [cytosol] + ADP [cytosol] + Phosphate [cytosol] + Sulfate [cytosol]

289. sulfate transport via sodium symport (rxn12811_c0)
   2 Na+ [extracellular space] + Sulfate [extracellular space] <-> 2 Na+ [cytosol] + Sulfate [cytosol]

290. sulfate transport in via proton symport (rxn05651_c0), EC 2.A.53.-.-
   2 H+ [extracellular space] + Sulfate [extracellular space] <-> 2 H+ [cytosol] + Sulfate [cytosol]

291. TYRt6 (rxn05301_c0), EC 2.A.3.1.-
   H+ [extracellular space] + L-Tyrosine [extracellular space] <-> H+ [cytosol] + L-Tyrosine [cytosol]

292. PHEt6 (rxn05306_c0), EC 2.A.3.1.-
   H+ [extracellular space] + L-Phenylalanine [extracellular space] <-> H+ [cytosol] + L-Phenylalanine [cytosol]

293. cellobiose transport via PEP:Pyr PTS (rxn05518_c0)
   Phosphoenolpyruvate [cytosol] + CELB [extracellular space] -> Pyruvate [cytosol] + cellobiose 6-phoshate [cytosol]

294. Uric acid permease (rxn05636_c0)
   H+ [extracellular space] + Urate [extracellular space] <-> H+ [cytosol] + Urate [cytosol]

295. riboflavin transport in via proton symport (rxn05645_c0)
   H+ [extracellular space] + Riboflavin [extracellular space] -> H+ [cytosol] + Riboflavin [cytosol]

296. ATP:riboflavin 5'-phosphotransferase (rxn00392_c0), EC 2.7.1.26
   ATP + Riboflavin -> H+ + ADP + FMN  (cytosol)

297. ATP:FMN adenylyltransferase (rxn00122_c0), EC 2.7.7.2
   ATP + FMN <-> PPi + FAD  (cytosol)

298. L-tryptophan transport in via proton symport (rxn05663_c0), EC 2.A.3.1.-
   H+ [extracellular space] + L-Tryptophan [extracellular space] <-> H+ [cytosol] + L-Tryptophan [cytosol]

299. CDPdiacylglycerol:sn-glycerol-3-phosphate 3-phosphatidyltransferase (rxn06045_c0), EC 2.7.8.5
   Glycerol-3-phosphate + CDP-diacylglycerol <-> CMP + Phosphatidylglycerophosphate  (cytosol)

300. fatty-acid-CoA ligase (octadecanoate transport via vectoral Co-A coupling) (rxn08454_c0), EC 6.2.1.3
   ATP [cytosol] + CoA [cytosol] + H+ [extracellular space] + ocdca [extracellular space] -> 2 H+ [cytosol] + AMP [cytosol] + PPi [cytosol] + strcoa [cytosol]

301. acyl-CoA:sn-glycerol-3-phosphate 1-O-acyltransferase (rxn10204_c0), EC 2.3.1.15
   Glycerol-3-phosphate + strcoa -> CoA + 1-octadecanoyl-sn-glycerol 3-phosphate  (cytosol)

302. stearoyl-1-acylglycerol-3-phosphate O-acyltransferase (rxn10213_c0), EC 2.3.1.51
   H+ + strcoa + 1-octadecanoyl-sn-glycerol 3-phosphate -> CoA + 1,2-dioctadecanoyl-sn-glycerol 3-phosphate  (cytosol)

303. CDP-diacylglycerol synthetase (n-C18:0) (rxn08311_c0), EC 2.7.7.41
   CTP + 1,2-dioctadecanoyl-sn-glycerol 3-phosphate -> H+ + PPi + CDP-1,2-dioctadecanoylglycerol  (cytosol)

304. Phosphatidylglycerol synthase (n-C18:0) (rxn09113_c0), EC 2.7.8.5
   Glycerol-3-phosphate + CDP-1,2-dioctadecanoylglycerol -> CMP + Phosphatidylglycerophosphate dioctadecanoyl  (cytosol)

305. phosphatidylglycerol phosphate phosphatase (n-C18:0) (rxn09106_c0), EC 3.1.3.27
   H2O + Phosphatidylglycerophosphate dioctadecanoyl -> H+ + Phosphate + Phosphatidylglycerol dioctadecanoyl  (cytosol)

306. Phosphatidate phosphatase (n-C18:0) (rxn09067_c0), EC 3.1.3.4
   H2O + 1,2-dioctadecanoyl-sn-glycerol 3-phosphate -> H+ + Phosphate + 1,2-Diacyl-sn-glycerol dioctadecanoyl  (cytosol)

307. stearoyl-UDP-glucosyltransferase (monoglucosyl) (rxn10282_c0)
   UDP-glucose + 1,2-Diacyl-sn-glycerol dioctadecanoyl <-> UDP + Monoglucosyl-1,2 distearoylglycerol  (cytosol)

308. stearoyl-UDP-glucosyltransferase (diglucosyl) (rxn10273_c0)
   UDP-glucose + Monoglucosyl-1,2 distearoylglycerol <-> UDP + Diglucosyl-1,2 distearoylglycerol  (cytosol)

309. TECA4S (rxn10197_c0)
   H2O + 30 UDP-glucose + 30 UDP-N-acetyl-D-galactosamine <-> 30 H+ + 30 UMP + 30 UDP + tcam  (cytosol)

310. Uridine 5'-monophosphate phosphohydrolase (rxn00708_c0), EC 3.1.3.5
   H2O + UMP -> Phosphate + Uridine  (cytosol)

311. Uridine permease (rxn05199_c0)
   H+ [extracellular space] + Uridine [extracellular space] <-> H+ [cytosol] + Uridine [cytosol]

312. acetyl-CoA carboxylase carboxyl transferase subunit alpha (rxn11196_c0)
   H2O + ATP + CO2 + Acetyl-CoA -> 2 H+ + ADP + Phosphate + Malonyl-CoA  (cytosol)

313. Tetrahydrofolate uptake carrier (rxn34534_c0)
   H+ [extracellular space] + Tetrahydrofolate [extracellular space] -> H+ [cytosol] + Tetrahydrofolate [cytosol]

314. Trimethylsulfonium:tetrahydrofolate N-methyltransferase (rxn01875_c0), EC 2.1.1.19
   Tetrahydrofolate + Trimethylsulfonium <-> H+ + Methyl sulfide + 5-Methyltetrahydrofolate  (cytosol)

315. 5-Methyltetrahydrofolate:L-homocysteine S-methyltransferase (rxn00693_c0), EC 2.1.1.13
   Homocysteine + 5-Methyltetrahydrofolate -> L-Methionine + Tetrahydrofolate  (cytosol)

316. rxn03005 (rxn03005_c0), EC 2.1.2.2
   10-Formyltetrahydrofolate + GAR <-> H+ + Tetrahydrofolate + N-Formyl-GAR  (cytosol)

317. Dimethyl sulfide transport via diffusion (extracellular to periplasm) (rxn08359_c0)
   Methyl sulfide [cytosol] <-> Methyl sulfide [extracellular space]

318. S-Adenosyl-L-methionine:dimethyl-sulfide S-methyltransferase (rxn01874_c0), EC 2.1.1.96
   S-Adenosyl-L-methionine + Methyl sulfide -> S-Adenosyl-homocysteine + Trimethylsulfonium  (cytosol)

319. NADP+ 2'-phosphohydrolase (rxn00088_c0), EC 3.1.3.2
   H2O + NADP -> Phosphate + NAD  (cytosol)

320. AMP phosphoribohydrolase (rxn00131_c0), EC 3.2.2.4
   H2O + AMP -> Adenine + ribose-5-phosphate  (cytosol)

321. 10-Formyltetrahydrofolate amidohydrolase (rxn00691_c0), EC 3.5.1.10
   H2O + 10-Formyltetrahydrofolate -> H+ + Formate + Tetrahydrofolate  (cytosol)

322. 3-Phospho-D-glycerate:NAD+ 2-oxidoreductase (rxn01101_c0), EC 1.1.1.95
   NAD + 3-Phosphoglycerate <-> H+ + NADH + 3-Phosphonooxypyruvate  (cytosol)

323. N-Succinyl-LL-2,6-diaminoheptanedioate amidohydrolase (rxn01973_c0), EC 3.5.1.18
   H2O + N-Succinyl-L-2,6-diaminopimelate -> Succinate + LL-2,6-Diaminopimelate  (cytosol)

324. Succinic dehydrogenase (rxn09417_c0), EC 1.3.5.1
   Succinate + Ubiquinone-6 -> Fumarate + Ubiquinol-6  (cytosol)

325. fumarate reductase complex (i.e. FRD, involved in anaerobic respiration, repressed in aerobic respiration) (rxn09272_c0), EC 1.3.5.1
   Succinate + Ubiquinone-8 -> Fumarate + Ubiquinol-8  (cytosol)

326. L-1-Pyrroline-3-hydroxy-5-carboxylate:NAD+ oxidoreductase (rxn03071_c0), EC 1.2.1.88, 1.5.1.12
   2 H2O + NAD + 3-Hydroxy-L-1-pyrroline-5-carboxylate <-> H+ + NADH + 4-Hydroxy-L-glutamate  (cytosol)

327. L-1-Pyrroline-3-hydroxy-5-carboxylate:NADP+ oxidoreductase (rxn03072_c0), EC 1.2.1.88, 1.5.1.12
   2 H2O + NADP + 3-Hydroxy-L-1-pyrroline-5-carboxylate <-> H+ + NADPH + 4-Hydroxy-L-glutamate  (cytosol)

328. phosphate Na+ symporter (rxn05210_c0)
   Phosphate [extracellular space] + 2 Na+ [extracellular space] <-> Phosphate [cytosol] + 2 Na+ [cytosol]

329. glycine transport via ABC system (rxn12799_c0), EC 3.6.3.21
   H2O [cytosol] + ATP [cytosol] + Glycine [extracellular space] -> H+ [cytosol] + ADP [cytosol] + Phosphate [cytosol] + Glycine [cytosol]

330. 3alpha-hydroxycholanate dehydrogenase (NADP+) utilizing DCA (rxn44816_c0), EC 1.1.1.392
   NADP + Deoxycholate <-> H+ + NADPH + (5beta,12alpha)-12-hydroxy-3-oxocholan-24-oate  (cytosol)

331. ATP:GDP phosphotransferase (rxn00237_c0), EC 2.7.4.6
   ATP + GDP <-> ADP + GTP  (cytosol)

332. Chorismate pyruvatemutase (rxn01256_c0), EC 5.4.99.5
   Chorismate -> Prephenate  (cytosol)

333. prephenate hydro-lyase (decarboxylating; phenylpyruvate-forming) (rxn01000_c0), EC 4.2.1.51
   H+ + Prephenate -> H2O + CO2 + Phenylpyruvate  (cytosol)

334. Prephenate:NAD+ oxidoreductase(decarboxylating) (rxn01268_c0), EC 1.3.1.12
   NAD + Prephenate -> NADH + CO2 + p-hydroxyphenylpyruvate  (cytosol)

335. 5-carboxyamino-1-(5-phospho-D-ribosyl)imidazole carboxymutase (rxn05115_c0), EC 5.4.99.18
   5-phosphoribosyl-5-carboxyaminoimidazole <-> 5'-Phosphoribosyl-4-carboxy-5-aminoimidazole  (cytosol)

336. 1-(5-Phospho-D-ribosyl)-5-amino-4-imidazolecarboxylate carboxy-lyase (rxn02938_c0), EC 4.1.1.21
   H+ + 5'-Phosphoribosyl-4-carboxy-5-aminoimidazole -> CO2 + AIR  (cytosol)

337. Inorganic phosphate transporter (rxn05312_c0), EC 2.A.20.-.-
   Phosphate [extracellular space] + 2 H+ [extracellular space] <-> 2 H+ [cytosol] + Phosphate [cytosol]

338. ATP:UDP phosphotransferase (rxn00117_c0), EC 2.7.4.6
   ATP + UDP <-> ADP + UTP  (cytosol)

339. Uridine triphosphate pyrophosphohydrolase (rxn00463_c0), EC 3.6.1.23, 3.6.1.9, 3.6.1.19
   H2O + UTP -> 2 H+ + PPi + UMP  (cytosol)

340. Inosine 5'-monophosphate phosphohydrolase (rxn00831_c0), EC 3.1.3.5
   H2O + IMP -> Phosphate + Inosine  (cytosol)

341. INSt2r (rxn05316_c0)
   H+ [extracellular space] + Inosine [extracellular space] <-> H+ [cytosol] + Inosine [cytosol]

342. ATP:dADP phosphotransferase (rxn00839_c0), EC 2.7.4.6
   ATP + dADP <-> ADP + dATP  (cytosol)

343. 2'-Deoxyadenosine 5'-monophosphate phosphohydrolase (rxn01507_c0), EC 3.1.3.5
   H2O + dAMP -> Phosphate + Deoxyadenosine  (cytosol)

344. Deoxyadenosine aminohydrolase (rxn01858_c0), EC 3.5.4.4
   H2O + H+ + Deoxyadenosine -> NH3 + Deoxyinosine  (cytosol)

345. Phosphoribosyl-ATP pyrophosphohydrolase (rxn02834_c0), EC 3.6.1.31
   H2O + Phosphoribosyl-ATP -> 2 H+ + PPi + Phosphoribosyl-AMP  (cytosol)

346. 1-(5-phospho-D-ribosyl)-AMP 1,6-hydrolase (rxn02835_c0), EC 3.5.4.19
   H2O + Phosphoribosyl-AMP <-> phosphoribosylformiminoaicar-phosphate  (cytosol)

347. Fructose transport via PEP:Pyr PTS (f6p generating) (rxn10175_c0)
   Phosphoenolpyruvate [cytosol] + D-Fructose [extracellular space] -> Pyruvate [cytosol] + D-fructose-6-phosphate [cytosol]

348. NAD transport through pores (rxn24116_c0)
   NAD [extracellular space] <-> NAD [cytosol]

349. Galactowaldenase (rxn37863_c0), EC 5.1.3.2
   UDP-glucose <-> UDP-galactose  (cytosol)

350. 6-phospho-D-gluconate:NADP+ 2-oxidoreductase (rxn01475_c0), EC 1.1.1.43
   NADPH + 6-Phospho-2-dehydro-D-gluconate -> NADP + 6-Phospho-D-gluconate  (cytosol)

351. L-glutamate 5-semialdehyde dehydratase (spontaneous) (rxn02374_c0)
   L-Glutamate5-semialdehyde -> H2O + H+ + 1-Pyrroline-5-carboxylate  (cytosol)

352. NAD kinase (GTP) (rxn10056_c0), EC 2.7.1.23
   NAD + GTP -> H+ + NADP + GDP  (cytosol)

353. AMP phosphoribohydrolase (rxn15018_c0), EC 3.2.2.4
   H2O + AMP -> Adenine + alpha-D-Ribose 5-phosphate  (cytosol)

354. ATP:IDP phosphotransferase (rxn00515_c0), EC 2.7.4.6
   ATP + IDP <-> ADP + ITP  (cytosol)

355. 2-Methyl-3-oxopropanoate:NAD+ oxidoreductase (CoA-propanoylating) (rxn00671_c0), EC 1.2.1.27
   NAD + CoA + 3-Oxo-2-methylpropanoate -> NADH + CO2 + Propionyl-CoA  (cytosol)

356. N6-Acetyl-LL-2,6-diaminoheptanedioate amidohydrolase (rxn01972_c0), EC 3.5.1.47, 3.1.1.62
   H2O + N-acetyl-LL-2,6-diaminopimelate -> Acetate + LL-2,6-Diaminopimelate  (cytosol)

357. 3-Oxopropanoate:NAD+ oxidoreductase (decarboxylating, CoA-acetylating) (rxn02424_c0), EC 1.2.1.27
   H2O + NAD + CoA + 3-Oxo-2-methylpropanoate -> H+ + NADH + H2CO3 + Propionyl-CoA  (cytosol)

358. diphosphate phosphohydrolase (rxn00001_c0), EC 3.6.1.1
   H2O + PPi -> H+ + 2 Phosphate  (cytosol)

359. TRANS-RXNAVI-26716.ce (rxn29736_c0)
   GTP [cytosol] + H+ [extracellular space] -> H+ [cytosol] + GTP [extracellular space]

360. Acetyl-CoA:L-homoserine O-acetyltransferase (rxn01303_c0), EC 2.3.1.31
   Acetyl-CoA + L-Homoserine -> CoA + O-Acetyl-L-homoserine  (cytosol)

361. D-Galactose 6-phosphate ketol-isomerase (rxn02318_c0), EC 5.3.1.26
   6-Phospho-D-galactose <-> D-Tagatose 6-phosphate  (cytosol)

362. acryloyl-CoA reductase (rxn90029_c0), EC 1.3.1.95
   NADH + Acrylyl-CoA -> NAD + Propionyl-CoA  (cytosol)

363. aldehyde dehydrogenase [NAD(P)+] (rxn09956_c0), EC 1.2.1.5
   H2O + NAD + Decanal <-> 2 H+ + NADH + Decanoate  (cytosol)

364. (R)-Lactaldehyde:NAD+ 2-oxidoreductase (rxn01273_c0), EC 1.2.1.23
   H2O + NAD + D-Lactaldehyde -> 2 H+ + NADH + D-Lactate  (cytosol)

365. Succinate transport via ABC system (rxn10138_c0)
   H2O [cytosol] + ATP [cytosol] + Succinate [extracellular space] -> H+ [cytosol] + ADP [cytosol] + Phosphate [cytosol] + Succinate [cytosol]

366. Lactaldehyde:NAD+ 1-oxidoreductase (rxn15341_c0), EC 1.1.1.21, 1.1.1.139
   NAD + L-Lactaldehyde <-> H+ + NADH + 2-Oxopropanal  (cytosol)

367. Nicotinamide-D-ribonucleotide amidohydrolase (rxn01669_c0), EC 3.5.1.42
   H2O + Nicotinamide ribonucleotide -> NH3 + Nicotinate ribonucleotide  (cytosol)

368. sn-glycerol-3-phosphate phosphohydrolase (rxn00610_c0), EC 3.1.3.21
   H2O + Glycerol-3-phosphate -> Phosphate + Glycerol  (cytosol)

369. Deoxycholate transporter (rxn43262_c0)
   H+ [cytosol] + Deoxycholate [cytosol] <-> H+ [extracellular space] + Deoxycholate [extracellular space]

370. GTP diphosphohydrolase (diphosphate-forming) (rxn00301_c0), EC 3.6.1.23, 3.6.1.9, 3.6.1.19
   H2O + GTP -> 2 H+ + PPi + GMP  (cytosol)

371. L-arogenate:NADP+ oxidoreductase (rxn00526_c0), EC 1.3.1.78
   NADP + Pretyrosine -> NADPH + CO2 + L-Tyrosine  (cytosol)

372. L-threonine-O-3-phosphate carboxy-lyase (rxn04385_c0), EC 4.1.1.81
   H+ + L-Threonine phosphate -> CO2 + (R)-1-Aminopropan-2-yl phosphate  (cytosol)

373. deoxyuridine transport in via proton symport (periplasm) (rxn08376_c0)
   H+ [extracellular space] + Deoxyuridine [extracellular space] <-> H+ [cytosol] + Deoxyuridine [cytosol]

374. Transport of deoxyuridine, extracellular (rxn09685_c0)
   H+ [extracellular space] + Deoxyuridine [extracellular space] <-> H+ [cytosol] + Deoxyuridine [cytosol]

375. ATP:carbamate phosphotransferase (rxn37674_c0), EC 2.7.2.2
   ATP + CO2 + NH3 <-> 2 H+ + ADP + Carbamoylphosphate  (cytosol)

376. ATP:L-homoserine O-phosphotransferase (rxn38151_c0), EC 2.7.1.39
   ATP + L-Homoserine -> H+ + ADP + O-Phospho-L-homoserine  (cytosol)

377. S-adenosylmethionine permease SAM3 (rxn09696_c0)
   H+ [extracellular space] + S-Adenosyl-L-methionine [extracellular space] <-> H+ [cytosol] + S-Adenosyl-L-methionine [cytosol]

378. S-Adenosyl-L-methionine:L-homocysteine S-methyltransferase (rxn00452_c0), EC 2.1.1.10
   S-Adenosyl-L-methionine + Homocysteine -> H+ + L-Methionine + S-Adenosyl-homocysteine  (cytosol)

379. NAD transport through pores (rxn30216_c0)
   NAD [cytosol] <-> NAD [extracellular space]

380. ADNt2r (rxn05318_c0)
   H+ [extracellular space] + Adenosine [extracellular space] <-> H+ [cytosol] + Adenosine [cytosol]

381. Adenosine aminohydrolase (rxn01137_c0), EC 3.5.4.4
   H2O + H+ + Adenosine -> NH3 + Inosine  (cytosol)

382. (3R)-3-Hydroxybutanoyl-[acyl-carrier-protein] hydro-lyase (rxn05329_c0), EC 4.2.1.59, 4.2.1.58, 4.2.1.60, 4.2.1.61
   (R)-3-Hydroxybutanoyl-[acyl-carrier protein] -> H2O + But-2-enoyl-[acyl-carrier protein]  (cytosol)

383. Butyryl-[acyl-carrier protein]:malonyl-CoA C-acyltransferase(decarboxylating, oxoacyl- and enoyl-reducing and thioester-hydrolysing) (rxn05353_c0), EC 1.3.1.39, 1.3.1.10
   H+ + NADPH + But-2-enoyl-[acyl-carrier protein] -> NADP + Butyryl-ACP  (cytosol)

384. Transport of citrate, extracellular (rxn05211_c0), EC 2.A.1.6.-
   3 H+ [extracellular space] + Citrate [extracellular space] <-> 3 H+ [cytosol] + Citrate [cytosol]

385. Cytidine-5'-monophosphate phosphohydrolase (rxn00363_c0), EC 3.1.3.5
   H2O + CMP -> Phosphate + Cytidine  (cytosol)

386. cytidine transport in via sodium symport (rxn10857_c0)
   Na+ [extracellular space] + Cytidine [extracellular space] <-> Na+ [cytosol] + Cytidine [cytosol]

387. zinc transport via ABC system (rxn05150_c0), EC 3.A.1.15.-, 7.2.2.s
   H2O [cytosol] + ATP [cytosol] + Zn2+ [extracellular space] -> H+ [cytosol] + ADP [cytosol] + Phosphate [cytosol] + Zn2+ [cytosol]
   Genes: NODE_1_611399_609627 or NODE_1_481151_478827 or NODE_2_72233_70395

388. Zn2+-exporting ATPase (rxn09388_c0), EC 3.6.3.5, 7.2.2.j
   H2O [cytosol] + ATP [cytosol] + Zn2+ [cytosol] -> H+ [cytosol] + ADP [cytosol] + Phosphate [cytosol] + Zn2+ [extracellular space]
   Genes: NODE_1_611399_609627 or NODE_1_481151_478827 or NODE_2_72233_70395

389. ATP phosphohydrolase (polar-amino-acid-importing) (rxn05154_c0), EC 3.6.3.21, 3.A.1.3.-
   H2O [cytosol] + ATP [cytosol] + L-Arginine [extracellular space] -> H+ [cytosol] + ADP [cytosol] + Phosphate [cytosol] + L-Arginine [cytosol]
   Genes: NODE_1_210509_209760 or NODE_2_348536_347820 or NODE_3_346509_345763 or NODE_4_42443_41718

390. Arginine symporter (rxn05303_c0)
   L-Arginine [extracellular space] + H+ [extracellular space] <-> H+ [cytosol] + L-Arginine [cytosol]
   Genes: NODE_2_266330_265032

391. L-arginine transport out via proton antiport (cytoplasm to periplasm) (rxn08154_c0)
   L-Arginine [cytosol] + H+ [extracellular space] -> H+ [cytosol] + L-Arginine [extracellular space]
   Genes: NODE_2_266330_265032

392. ornithine transport via ABC system (rxn05156_c0), EC 3.6.3.21
   H2O [cytosol] + ATP [cytosol] + Ornithine [extracellular space] -> H+ [cytosol] + ADP [cytosol] + Phosphate [cytosol] + Ornithine [cytosol]
   Genes: NODE_3_346509_345763 or NODE_4_42443_41718

393. Arginine permease (rxn05628_c0)
   Ornithine [extracellular space] + H+ [extracellular space] <-> H+ [cytosol] + Ornithine [cytosol]
   Genes: NODE_2_266447_265041

394. ornithine mitochondrial transport via proton antiport (rxn09731_c0)
   Ornithine [cytosol] + H+ [extracellular space] -> H+ [cytosol] + Ornithine [extracellular space]
   Genes: NODE_2_266447_265041

395. L-ornithine carboxy-lyase (putrescine-forming) (rxn00470_c0), EC 4.1.1.17
   H+ + Ornithine -> CO2 + Putrescine  (cytosol)

396. L-ornithine ammonia-lyase (cyclizing; L-proline-forming) (rxn00471_c0), EC 4.3.1.12
   Ornithine -> NH3 + L-Proline  (cytosol)

397. Cobalt-ABC transport (rxn05166_c0)
   H2O [cytosol] + ATP [cytosol] + Co2+ [extracellular space] -> H+ [cytosol] + ADP [cytosol] + Phosphate [cytosol] + Co2+ [cytosol]
   Genes: NODE_1_611399_609627 or NODE_3_374824_373136 or NODE_5_49391_48726

398. Cobalt (Co+2) ABC transporter (periplasm) (rxn08239_c0)
   H2O [cytosol] + ATP [cytosol] + Co2+ [cytosol] -> H+ [cytosol] + ADP [cytosol] + Phosphate [cytosol] + Co2+ [extracellular space]
   Genes: NODE_1_611399_609627 or NODE_3_374824_373136 or NODE_5_49391_48726

399. cobalt (Co+2) transport out via proton antiport (periplasm) (rxn08240_c0)
   Co2+ [cytosol] + 2 H+ [extracellular space] <-> 2 H+ [cytosol] + Co2+ [extracellular space]

400. cobalt transport out via proton antiporter (rxn13681_c0)
   Co2+ [cytosol] + 2 H+ [extracellular space] <-> 2 H+ [cytosol] + Co2+ [extracellular space]

401. L-arabinose transport via ABC system (rxn05173_c0)
   H2O [cytosol] + ATP [cytosol] + L-Arabinose [extracellular space] -> H+ [cytosol] + ADP [cytosol] + Phosphate [cytosol] + L-Arabinose [cytosol]
   Genes: NODE_1_14812_15984

402. L-arabinose transport via proton symport (rxn05500_c0)
   L-Arabinose [extracellular space] + H+ [extracellular space] <-> H+ [cytosol] + L-Arabinose [cytosol]
   Genes: NODE_1_313677_314813

403. L-arabinose transport via proton antiport (periplasm) (rxn08141_c0)
   L-Arabinose [cytosol] + H+ [extracellular space] -> H+ [cytosol] + L-Arabinose [extracellular space]
   Genes: NODE_1_313677_314813

404. nickel transport via ABC system (rxn05174_c0), EC 3.6.3.24, 7.2.2.i
   H2O [cytosol] + ATP [cytosol] + Ni2+ [extracellular space] -> H+ [cytosol] + ADP [cytosol] + Phosphate [cytosol] + Ni2+ [cytosol]
   Genes: NODE_1_611399_609627 or NODE_3_237461_240136 or NODE_3_374824_373136 or NODE_5_49391_48747

405. Nickle (Ni+2) ABC transporter (periplasm) (rxn08989_c0)
   H2O [cytosol] + ATP [cytosol] + Ni2+ [cytosol] -> H+ [cytosol] + ADP [cytosol] + Phosphate [cytosol] + Ni2+ [extracellular space]
   Genes: NODE_1_611399_609627 or NODE_3_237461_240136 or NODE_3_374824_373136 or NODE_5_49391_48747

406. nickle (Ni+2) transport out via proton antiport (periplasm) (rxn08990_c0)
   Ni2+ [cytosol] + 2 H+ [extracellular space] <-> 2 H+ [cytosol] + Ni2+ [extracellular space]

407. nonpolar-amino-acid-transporting ATPase (rxn05179_c0), EC 3.6.3.22
   H2O [cytosol] + ATP [cytosol] + L-Isoleucine [extracellular space] -> H+ [cytosol] + ADP [cytosol] + Phosphate [cytosol] + L-Isoleucine [cytosol]
   Genes: NODE_2_442805_442107

408. L-isoleucine transport in via sodium symport (rxn05241_c0)
   L-Isoleucine [extracellular space] + Na+ [extracellular space] <-> L-Isoleucine [cytosol] + Na+ [cytosol]
   Genes: NODE_2_187850_186732

409. Branched chain amino acid:H+ symporter (Isoleucine) (rxn05244_c0)
   L-Isoleucine [extracellular space] + H+ [extracellular space] <-> H+ [cytosol] + L-Isoleucine [cytosol]
   Genes: NODE_2_187850_186732

410. L-isoleucine transport in via proton antiport (vacuolar) (rxn13321_c0)
   L-Isoleucine [cytosol] + H+ [extracellular space] -> H+ [cytosol] + L-Isoleucine [extracellular space]
   Genes: NODE_2_187850_186732

411. ATP phosphohydrolase (polar-amino-acid-importing) (rxn05237_c0), EC 3.6.3.21
   H2O [cytosol] + ATP [cytosol] + L-Cysteine [extracellular space] -> H+ [cytosol] + ADP [cytosol] + Phosphate [cytosol] + L-Cysteine [cytosol]
   Genes: NODE_2_348536_347817

412. L-cysteine export via ABC system (cytoplasm to periplasm) (rxn08280_c0)
   H2O [cytosol] + ATP [cytosol] + L-Cysteine [cytosol] -> H+ [cytosol] + ADP [cytosol] + Phosphate [cytosol] + L-Cysteine [extracellular space]
   Genes: NODE_2_348536_347817

413. calcium efflux  via ABC system (rxn05513_c0), EC 3.6.3.-, 3.6.3.8, 7.2.2.h
   H2O [cytosol] + ATP [cytosol] + Ca2+ [cytosol] -> H+ [cytosol] + ADP [cytosol] + Phosphate [cytosol] + Ca2+ [extracellular space]
   Genes: NODE_1_611399_609627 or NODE_5_43645_40964

414. calcium transport via ABC system (rxn10447_c0), EC 3.6.3.-
   H2O [cytosol] + ATP [cytosol] + Ca2+ [extracellular space] -> H+ [cytosol] + ADP [cytosol] + Phosphate [cytosol] + Ca2+ [cytosol]
   Genes: NODE_1_611399_609627 or NODE_5_43645_40964

415. Cadmium-translocating P-type ATPase (rxn05516_c0), EC 3.6.3.3, 3.6.3.46, 3.A.3.-.-
   H2O [cytosol] + ATP [cytosol] + Cd2+ [cytosol] -> H+ [cytosol] + ADP [cytosol] + Phosphate [cytosol] + Cd2+ [extracellular space]
   Genes: NODE_1_481196_478818 or NODE_1_611399_609627 or NODE_5_43645_40964

416. cadmium transport in via ABC system (rxn10453_c0)
   H2O [cytosol] + ATP [cytosol] + Cd2+ [extracellular space] -> H+ [cytosol] + ADP [cytosol] + Phosphate [cytosol] + Cd2+ [cytosol]
   Genes: NODE_1_481196_478818 or NODE_1_611399_609627 or NODE_5_43645_40964

417. Copper-transporting ATPase (rxn05528_c0), EC 3.6.3.-, 3.6.3.4, 3.A.3.-.-
   H2O [cytosol] + ATP [cytosol] + Cu2+ [cytosol] -> H+ [cytosol] + ADP [cytosol] + Phosphate [cytosol] + Cu2+ [extracellular space]
   Genes: NODE_1_611399_609627 or NODE_1_481130_478815

418. Copper transport via ABC system (rxn10481_c0)
   H2O [cytosol] + ATP [cytosol] + Cu2+ [extracellular space] -> H+ [cytosol] + ADP [cytosol] + Phosphate [cytosol] + Cu2+ [cytosol]
   Genes: NODE_1_611399_609627 or NODE_1_481130_478815

419. iron (II) transport via ABC system (rxn05555_c0)
   H2O [cytosol] + ATP [cytosol] + Fe2+ [extracellular space] -> H+ [cytosol] + ADP [cytosol] + Phosphate [cytosol] + Fe2+ [cytosol]
   Genes: NODE_1_481196_478818 or NODE_1_14947_15984 or NODE_2_174750_173053 or NODE_5_194403_195467 or NODE_5_109268_107625

420. Transport of Fe2+ (rxn08473_c0)
   H+ [extracellular space] + Fe2+ [extracellular space] <-> H+ [cytosol] + Fe2+ [cytosol]

421. iron (Fe+2) transport out via proton antiport (periplasm) (rxn08474_c0)
   H+ [extracellular space] + Fe2+ [cytosol] -> H+ [cytosol] + Fe2+ [extracellular space]

422. iron (II) transport via ABC system (periplasm) (rxn08472_c0)
   H2O [cytosol] + ATP [cytosol] + Fe2+ [extracellular space] -> H+ [cytosol] + ADP [cytosol] + Phosphate [cytosol] + Fe2+ [cytosol]

423. melibiose transport in via symport (rxn05612_c0)
   H+ [extracellular space] + Melibiose [extracellular space] <-> H+ [cytosol] + Melibiose [cytosol]
   Genes: NODE_1_313677_314813

424. melibiose transport in via antiport (periplasm) (rxn08907_c0)
   H+ [extracellular space] + Melibiose [cytosol] -> H+ [cytosol] + Melibiose [extracellular space]
   Genes: NODE_1_313677_314813

425. Lactose transport via proton aniport (periplasm) (rxn08779_c0)
   H+ [extracellular space] + LACT [cytosol] -> H+ [cytosol] + LACT [extracellular space]
   Genes: NODE_1_313677_314813

426. Lactose transport via proton symport (periplasm) (rxn08781_c0)
   H+ [extracellular space] + LACT [extracellular space] <-> H+ [cytosol] + LACT [cytosol]
   Genes: NODE_1_313677_314813

427. Lactose transport via PEP:Pyr PTS (rxn10865_c0)
   Phosphoenolpyruvate [cytosol] + LACT [extracellular space] -> Pyruvate [cytosol] + Lactose-6-phosphate [cytosol]
   Genes: NODE_1_132280_130520

428. ATP:D-ribose 5-phosphotransferase (rxn00772_c0), EC 2.7.1.15
   ATP + D-Ribose -> H+ + ADP + ribose-5-phosphate  (cytosol)

429. dUTP nucleotidohydrolase (rxn01519_c0), EC 3.6.1.23, 3.6.1.9, 3.6.1.19
   H2O + dUTP -> 2 H+ + PPi + dUMP  (cytosol)

430. ATP:dUMP phosphotransferase (rxn01517_c0), EC 2.7.4.12, 2.7.4.13, 2.7.4.9
   H+ + ATP + dUMP <-> ADP + dUDP  (cytosol)

431. ATP:dUDP phosphotransferase (rxn01678_c0), EC 2.7.4.6
   ATP + dUDP <-> ADP + dUTP  (cytosol)

432. 2'-Deoxyuridine 5'-monophosphate phosphohydrolase (rxn01521_c0), EC 3.1.3.5
   H2O + dUMP -> Phosphate + Deoxyuridine  (cytosol)

433. monosaccharide-transporting ATPase (rxn05160_c0), EC 3.6.3.17
   H2O [cytosol] + ATP [cytosol] + D-Ribose [extracellular space] -> H+ [cytosol] + ADP [cytosol] + Phosphate [cytosol] + D-Ribose [cytosol]

434. D-ribose transport out via ABC system (rxn05644_c0), EC 3.A.1.2.-
   H2O [cytosol] + ATP [cytosol] + D-Ribose [cytosol] -> H+ [cytosol] + ADP [cytosol] + Phosphate [cytosol] + D-Ribose [extracellular space]

435. NAD kinase (dGTP) (rxn10058_c0), EC 2.7.1.23
   NAD + dGTP -> H+ + NADP + dGDP  (cytosol)

436. dGTP:pyruvate 2-O-phosphotransferase (rxn32775_c0), EC 2.7.1.40
   H+ + Phosphoenolpyruvate + dGDP -> Pyruvate + dGTP  (cytosol)